Transport, Golgi membrane in Yarrowia lipolytica
Subsystem of Genome-scale model of Yarrowia lipolytica W29 (yhong075-sketch/iyali26_gem), a genome-scale metabolic model of Yarrowia lipolytica. It holds 8 reactions and 1 gene.

1. H2O transport, cytoplasm-Golgi membrane (R1659)
   H2O [cytoplasm] <=> H2O [Golgi membrane]

2. phosphate transport, cytoplasm-Golgi membrane (R1660)
   phosphate [cytoplasm] <=> phosphate [Golgi membrane]

3. H+ transport, cytoplasm-Golgi membrane (R1661)
   H+_p+1 [cytoplasm] <=> H+_p+1 [Golgi membrane]

4. carbon dioxide transport, cytoplasm-Golgi membrane (R1662)
   carbon dioxide [cytoplasm] <=> carbon dioxide [Golgi membrane]

5. ATP transport, cytoplasm-Golgi membrane (R1663)
   ATP [cytoplasm] <=> ATP [Golgi membrane]

6. ADP transport, cytoplasm-Golgi membrane (R1664)
   ADP [cytoplasm] <=> ADP [Golgi membrane]

7. phosphatidyl-L-serine transport (R2053)
   phosphatidyl-L-serine [cytoplasm] <=> phosphatidyl-L-serine [Golgi membrane]
   Genes: YALI1_E05004g [YALI1E05004g]

8. phosphatidylethanolamine transport (R2054)
   phosphatidylethanolamine [cytoplasm] <=> phosphatidylethanolamine [Golgi membrane]
   Genes: YALI1_E05004g [YALI1E05004g]